Vitamin B6 metabolism in Streptococcus sp. HSISB1
Subsystem of 1316409.3 (emmamglass/Bacterial_Pathogens_GENRE_Database), a genome-scale metabolic model of Streptococcus sp. HSISB1. It holds 10 reactions and 12 genes.
The model file names no subsystems; reactions are grouped by the subsystem or pathway that their identifiers have in BiGG, VMH, KEGG or MetaCyc, so a group may be only a fragment of its pathway.
The model names genes by KEGG entries, such as sali:L593_11505. These are probably homologs, not this organism's own genes.

reaction | equation | compartment | EC | gene rule | PMID
rxn38275_c: PYRIDOXINE-4-DEHYDROGENASE-RXN | Pyridoxol + NADP <-> Pyridoxal + NADPH + H+ | cytosol | 1.1.1.65 | sali:L593_11505 or bur:Bcep18194_B2855 or ebg:FAI37_18135 | -
rxn38691_c: Rxnbwi-11.D | ATP + Pyridoxal <-> Pyridoxal phosphate + ADP + H+ | cytosol | 2.7.1.35 | slu:KE3_0236 or slu:KE3_1036 | -
rxn15678_c: R07456 | Pyridoxal phosphate + L-Glutamate -> L-Glutamine + Glyceraldehyde3-phosphate + D-Ribulose5-phosphate | cytosol | - | sga:GALLO_1188 or sif:Sinf_1022 or sif:Sinf_1021 | -
rxn05144_c: Pyridoxal 5-Phosphate Synthase | L-Glutamine + Glyceraldehyde3-phosphate + D-Ribulose5-phosphate -> 3 H2O + Phosphate + Pyridoxal phosphate + L-Glutamate + H+ | cytosol | - | - | -
rxn03445_c: O-Phospho-4-hydroxy-L-threonine:2-oxoglutarate aminotransferase | 4-(Phosphonooxy)-threonine + 2-Oxoglutarate <-> 2-Oxo-3-hydroxy-4-phosphobutanoate + L-Glutamate | cytosol | 2.6.1.52 | sif:Sinf_1475 or sga:GALLO_1746 | -
rxn03951_c: NAD-dependent threonine 4-phosphate dehydrogenase | 4-(Phosphonooxy)-threonine + NAD <-> 2-Amino-3-oxo-4-phosphonooxybutyrate + NADH + H+ | cytosol | 1.1.1.262 | rhj:HZY79_12550 | -
rxn05116_c: rxn05116 | H+ + 2-Amino-3-oxo-4-phosphonooxybutyrate -> 3-Amino-2-oxopropyl phosphate + CO2 | cytosol | - | rhj:HZY79_12550 | -
rxn38692_c: 2.7.1.35 (Plastidal) | ATP + Pyridoxol <-> Pyridoxine phosphate + ADP + H+ | cytosol | 2.7.1.-, 2.7.1.35 | slu:KE3_0236 or slu:KE3_1036 | -
rxn38694_c: 2.7.1.35 (Plastidal) | PM + ATP <-> Pyridoxamine phosphate + ADP + H+ | cytosol | 2.7.1.35 | slu:KE3_0236 or slu:KE3_1036 | -
rxn03446_c: O-Phospho-4-hydroxy-L-threonine phospho-lyase (adding water) | H2O + 4-(Phosphonooxy)-threonine -> 4-Hydroxy-L-threonine + Phosphate | cytosol | 4.2.3.1 | sif:Sinf_0043 | -